Cardiolipin Biosynthesis CL(i-14:0/20:0/i-20:0/i-22:0) (PW248075)

Organism: Homo sapiens
Category: Metabolic

Description:
Cardiolipin (CL) is an important component of the inner mitochondrial membrane where it constitutes about 20% of the total lipid composition. It is essential for the optimal function of numerous enzymes that are involved in mitochondrial energy metabolism (Wikipedia). Cardiolipin biosynthesis occurs mainly in the mitochondria, but there also exists an alternative synthesis route for CDP-diacylglycerol that takes place in the endoplasmic reticulum. This second route may supplement this pathway. All membrane-localized enzymes are coloured dark green in the image. First, dihydroxyacetone phosphate (or glycerone phosphate) from glycolysis is used by the cytosolic enzyme glycerol-3-phosphate dehydrogenase [NAD(+)] to synthesize sn-glycerol 3-phosphate. Second, the mitochondrial outer membrane enzyme glycerol-3-phosphate acyltransferase esterifies an acyl-group to the sn-1 position of sn-glycerol 3-phosphate to form 1-acyl-sn-glycerol 3-phosphate (lysophosphatidic acid or LPA). Third, the enzyme 1-acyl-sn-glycerol-3-phosphate acyltransferase converts LPA into phosphatidic acid (PA or 1,2-diacyl-sn-glycerol 3-phosphate) by esterifying an acyl-group to the sn-2 position of the glycerol backbone. PA is then transferred to the inner mitochondrial membrane to continue cardiolipin synthesis. Fourth, magnesium-dependent phosphatidate cytidylyltransferase catalyzes the conversion of PA into CDP-diacylglycerol. Fifth, CDP-diacylglycerol--glycerol-3-phosphate 3-phosphatidyltransferase synthesizes phosphatidylglycerophosphate (PGP). Sixth, phosphatidylglycerophosphatase and protein-tyrosine phosphatase dephosphorylates PGP to form phosphatidylglycerol (PG). Last, cardiolipin synthase catalyzes the synthesis of cardiolipin by transferring a phosphatidyl group from a second CDP-diacylglycerol to PG. It requires a divalent metal cation cofactor.

Reactions among these elements:
1. Dihydroxyacetone phosphate + NADH => Glycerol 3-phosphate + NAD; enzyme: Glycerol-3-phosphate dehydrogenase [NAD(+)], cytoplasmic (GPD1)
2. Isotetradecanoyl-CoA + Glycerol 3-phosphate => Coenzyme A + LysoPA(i-14:0/0:0); enzyme: Glycerol-3-phosphate acyltransferase (GPAM)

Proteins:
Glycerol-3-phosphate dehydrogenase [NAD(+)], cytoplasmic (GPD1, P21695); 1-Acyl-sn-glycerol-3-phosphate acyltransferase epsilon (AGPAT5, Q9NUQ2); Phosphatidate cytidylyltransferase 2 (CDS2, O95674); CDP-diacylglycerol--glycerol-3-phosphate 3-phosphatidyltransferase, mitochondrial (PGS1, Q32NB8); Phosphatidylglycerophosphatase and protein-tyrosine phosphatase 1 (PTPMT1, Q8WUK0); Cardiolipin synthase (CRLS1, Q9UJA2); Glycerol-3-phosphate acyltransferase

Genes in the diagram:
GPAM

Metabolites:
CDP-DG(i-20:0/i-22:0); Coenzyme A; Cytidine monophosphate; Cytidine triphosphate; Dihydroxyacetone phosphate; Eicosanoyl-CoA; Glycerol 3-phosphate; Hydrogen Ion; Isotetradecanoyl-CoA; LysoPA(i-14:0/0:0); NAD; NADH; PG(16:0/16:0); Phosphate; Pyrophosphate; Water

References:
PMID 16678169, PMID 21173190, PMID 22409430, PMID 18238778, PMID 16460752